iAB_RBC_283 (z-haiman/iRBC_GEM): Glutathione metabolism
Organism: an organism or community that the file does not name
3 reactions and 6 genes.
The model file names no subsystems; reactions are grouped by the subsystem or pathway that their identifiers have in BiGG, VMH, KEGG or MetaCyc, so a group may be only a fragment of its pathway.

1. Gamma-glutamylcyclotransferase
   5 L Glutamyl L alanine [extracellular space] → 5-Oxoproline [cytosol] + L-Alanine [cytosol]
   Genes: GGCT

2. 5-Oxoproline amidohydrolase (ATP-hydrolysing) (ir), EC 3.5.2.9
   5-Oxoproline + ATP + 2 H2O → ADP + L-Glutamate + H+ + Phosphate  (cytosol)
   Genes: OPLAH

3. Glutathione peridoxase, EC 1.11.1.9
   2 Reduced glutathione + Hydrogen peroxide → Oxidized glutathione + 2 H2O  (cytosol)
   Genes: GPX1 or GPX1 or GPX4 or PRDX1 or PRDX1 or PRDX1 or PRDX2 or PRDX2 or PRDX2